One subsystem of SF_295_Zielinski_2017_core (PhysiCelldFBA/dfba_sbml_models), a genome-scale metabolic model of Homo sapiens: 3 reactions and 5 genes.
The model file names no subsystems; reactions are grouped by the subsystem or pathway that their identifiers have in BiGG, VMH, KEGG or MetaCyc, so a group may be only a fragment of its pathway.

- Tyr-194 of apo-glycogenin protein (primer for glycogen synthesis) + 8 UDPglucose => primed glycogenin (glycogenin-8[1,4-Glc]) + 8 H+ + 8 UDP in the cytosol. glycogenin self-glucosylation, encoded by (GYG1 and GYS2) or (GYG2 and GYS1) or (GYG1 and GYS1) or (GYG2 and GYS2).
- primed glycogenin (glycogenin-8[1,4-Glc]) + 3 UDPglucose => glycogen, structure 1 (glycogenin-11[1,4-Glc]) + 3 H+ + 3 UDP in the cytosol. glycogen synthase (ggn -> glygn1), encoded by (GYG1 and GYS2) or (GYG2 and GYS2) or (GYG1 and GYS1) or (GYG2 and GYS1).
- glycogen, structure 1 (glycogenin-11[1,4-Glc]) => glycogen, structure 2 (glycogenin-1,6-{7[1,4-Glc], 4[1,4-Glc]}) in the cytosol. 1,4-alpha-glucan branching enzyme (glygn1 -> glygn2), encoded by GBE1.

Subsystem: Starch and sucrose metabolism